A KEGG organism pathway
Organism: Burkholderiales bacterium GJ-E10 (Prokaryotes > Bacteria > Betaproteobacteria > unclassified Burkholderiales)
Projected from a reference pathway through KEGG orthologs, so not all of it need apply to this organism.
Only part of this genome's gene assignments is listed here.

[Reaction sequence 1 (genes listed for only part of it)]
1) L-Aspartate => 4-Phospho-L-aspartate. ATP + L-Aspartate <=> ADP + 4-Phospho-L-aspartate (R00480, EC 2.7.2.4). Catalysed by aspartate kinase: E1O_21180.
2) 4-Phospho-L-aspartate => L-Aspartate 4-semialdehyde. L-Aspartate 4-semialdehyde + Orthophosphate + NADP+ <=> 4-Phospho-L-aspartate + NADPH + H+ (R02291, EC 1.2.1.11). Catalysed by aspartate-semialdehyde dehydrogenase: E1O_09360.
3) L-Aspartate 4-semialdehyde <=> L-Homoserine. L-Homoserine + NAD+ <=> L-Aspartate 4-semialdehyde + NADH + H+ (R01773, EC 1.1.1.3). Catalysed by homoserine dehydrogenase: E1O_14180. Alternatively: L-Homoserine + NADP+ <=> L-Aspartate 4-semialdehyde + NADPH + H+ (R01775, EC 1.1.1.3). Catalysed by homoserine dehydrogenase: E1O_14180.
4) L-Homoserine <=> O-Succinyl-L-homoserine. Succinyl-CoA + L-Homoserine <=> CoA + O-Succinyl-L-homoserine (R01777, EC 2.3.1.46). Catalysed by homoserine O-acetyltransferase/O-succinyltransferase: E1O_29990.
5) O-Succinyl-L-homoserine => L-Cystathionine. Reaction R03260.
6) From the product of step 3: L-Homoserine => O-Phospho-L-homoserine. Reaction R01771.
7) O-Phospho-L-homoserine => L-Cystathionine. Reaction R13363.
8) L-Cystathionine => L-Homocysteine. L-Cystathionine + H2O <=> L-Homocysteine + Ammonia + Pyruvate (R01286, EC 4.4.1.13). Catalysed by cysteine-S-conjugate beta-lyase: E1O_24960.
9) L-Homocysteine => L-Methionine. 5-Methyltetrahydrofolate + L-Homocysteine <=> Tetrahydrofolate + L-Methionine (R00946, EC 2.1.1.13). Catalysed by 5-methyltetrahydrofolate--homocysteine methyltransferase: E1O_24750. Alternatively: 5-Methyltetrahydropteroyltri-L-glutamate + L-Homocysteine <=> Tetrahydropteroyltri-L-glutamate + L-Methionine (R04405, EC 2.1.1.14). Catalysed by 5-methyltetrahydropteroyltriglutamate--homocysteine methyltransferase: E1O_26600.

[Reaction sequence 2 (genes listed for only part of it)]
1) L-Methionine => S-Adenosyl-L-methionine. Orthophosphate + Diphosphate + S-Adenosyl-L-methionine <=> ATP + L-Methionine + H2O (R00177, EC 2.5.1.6). Catalysed by S-adenosylmethionine synthetase: E1O_26770.
2) S-Adenosyl-L-methionine => S-Adenosyl-L-homocysteine. Reaction R04858.
3) S-Adenosyl-L-homocysteine => L-Homocysteine. S-Adenosyl-L-homocysteine + H2O <=> Adenosine + L-Homocysteine (R00192, EC 3.13.2.1). Catalysed by adenosylhomocysteinase: E1O_26750.
4) L-Serine + L-Homocysteine => L-Cystathionine. Reaction R01290.

[Further reactions]
  S-Adenosylmethioninamine => 5'-Methylthioadenosine. S-Adenosylmethioninamine + Putrescine <=> 5'-Methylthioadenosine + Spermidine (R01920, EC 2.5.1.16). Catalysed by spermidine synthase: E1O_14550.
  5'-Methylthioadenosine => 5-Methylthio-D-ribose. 5'-Methylthioadenosine + H2O <=> Adenine + 5-Methylthio-D-ribose (R01401, EC 3.2.2.9). Catalysed by adenosylhomocysteine nucleosidase: E1O_05340.
  5'-Methylthioadenosine => S-Methyl-5-thio-D-ribose 1-phosphate. 5'-Methylthioadenosine + Orthophosphate <=> Adenine + S-Methyl-5-thio-D-ribose 1-phosphate (R01402, EC 2.4.2.28). Catalysed by purine-nucleoside/S-methyl-5'-thioadenosine phosphorylase / adenosine deaminase: E1O_22720.
  S-Methyl-5-thio-D-ribose 1-phosphate <=> S-Methyl-5-thio-D-ribulose 1-phosphate (R04420, EC 5.3.1.23). Catalysed by methylthioribose-1-phosphate isomerase: E1O_22330.
  4-Methylthio-2-oxobutanoic acid => L-Methionine. 4-Methylthio-2-oxobutanoic acid + L-Glutamate <=> L-Methionine + 2-Oxoglutarate (R07396, EC 2.6.1.57). Catalysed by aromatic-amino-acid transaminase: E1O_10560.
  S-Adenosyl-L-homocysteine => S-Ribosyl-L-homocysteine. S-Adenosyl-L-homocysteine + H2O <=> S-Ribosyl-L-homocysteine + Adenine (R00194, EC 3.2.2.9). Catalysed by adenosylhomocysteine nucleosidase: E1O_05340.
  L-Serine <=> O-Acetyl-L-serine. L-Serine + Acetyl-CoA <=> O-Acetyl-L-serine + CoA (R00586, EC 2.3.1.30). Catalysed by serine O-acetyltransferase: E1O_09590.
  5'-Methylthioadenosine => 5'-S-Methyl-5'-thioinosine. 5'-Methylthioadenosine + H2O <=> 5'-S-Methyl-5'-thioinosine + Ammonia (R09660, EC 3.5.4.31). Catalysed by 5-methylthioadenosine/S-adenosylhomocysteine deaminase: E1O_20630.
  5'-S-Methyl-5'-thioinosine => S-Methyl-5-thio-D-ribose 1-phosphate. 5'-S-Methyl-5'-thioinosine + Orthophosphate <=> Hypoxanthine + S-Methyl-5-thio-D-ribose 1-phosphate (R09668, EC 2.4.2.44). Catalysed by 5'-methylthioinosine phosphorylase: E1O_08810.
  S-Inosyl-L-homocysteine => S-Adenosyl-L-homocysteine. S-Adenosyl-L-homocysteine + H2O <=> S-Inosyl-L-homocysteine + Ammonia (R00193, EC 3.5.4.28). Catalysed by 5-methylthioadenosine/S-adenosylhomocysteine deaminase: E1O_20630.
  L-Homoserine => O-Acetyl-L-homoserine. Acetyl-CoA + L-Homoserine <=> CoA + O-Acetyl-L-homoserine (R01776, EC 2.3.1.31). Catalysed by homoserine O-acetyltransferase/O-succinyltransferase: E1O_29990.
  2-Oxobutanoate <=> (S)-2-Aminobutanoate. (S)-2-Aminobutanoate + 2-Oxoglutarate <=> 2-Oxobutanoate + L-Glutamate (R10991, EC 2.6.1.42). Catalysed by branched-chain amino acid aminotransferase: E1O_22900.
  (S)-2-Aminobutanoate => gamma-L-Glutamyl-L-2-aminobutyrate. ATP + L-Glutamate + (S)-2-Aminobutanoate <=> ADP + Orthophosphate + gamma-L-Glutamyl-L-2-aminobutyrate (R10993, EC 6.3.2.2). Catalysed by glutamate---cysteine ligase: E1O_29940.
  O-Succinyl-L-homoserine => L-Homocysteine. O-Succinyl-L-homoserine + Hydrogen sulfide <=> L-Homocysteine + Succinate (R01288, EC 2.5.1.-). Catalysed by O-succinylhomoserine sulfhydrylase: E1O_09470.
  L-Cysteine <=> Pyruvate. L-Cysteine + H2O <=> Hydrogen sulfide + Pyruvate + Ammonia (R00782, EC 4.4.1.13). Catalysed by cysteine-S-conjugate beta-lyase: E1O_24960.
  L-Cystine => Thiocysteine. L-Cystine + H2O <=> Pyruvate + Ammonia + Thiocysteine (R02408, EC 4.4.1.13). Catalysed by cysteine-S-conjugate beta-lyase: E1O_24960.
  O-Phospho-L-serine <=> 3-Phosphonooxypyruvate. O-Phospho-L-serine + 2-Oxoglutarate <=> 3-Phosphonooxypyruvate + L-Glutamate (R04173, EC 2.6.1.52). Catalysed by phosphoserine aminotransferase: E1O_04480, E1O_27530.
  O-Acetyl-L-serine => S-Sulfo-L-cysteine. O-Acetyl-L-serine + Thiosulfate <=> S-Sulfo-L-cysteine + Acetate (R03132, EC 2.5.1.144). Catalysed by S-sulfo-L-cysteine synthase (O-acetyl-L-serine-dependent): E1O_20530.
  (2R)-3-Sulfolactate <=> 3-Sulfopyruvate. (2R)-3-Sulfolactate + NAD+ <=> 3-Sulfopyruvate + NADH + H+ (R07136, EC 1.1.1.37). Catalysed by malate dehydrogenase: E1O_15770.

Name of this pathway: Cysteine and methionine metabolism - Burkholderiales bacterium GJ-E10
KEGG pathway bbag00270
Class: Metabolism > Amino acid metabolism
